Thiamine metabolism in Vibrio mimicus CAIM 602
Subsystem of AGORA2 Vibrio mimicus CAIM 602, a genome-scale metabolic model of Vibrio mimicus CAIM 602, version 2.01. It holds 13 reactions and 17 genes.

1. 4-amino-5-hydroxymethyl-2-methylpyrimidine synthetase (AHMMPS)
   5-amino-1-(5-phospho-D-ribosyl)imidazole + Water => 4-Amino-5-hydroxymethyl-2-methylpyrimidine + glycolaldehyde + 0.5 O2 + hydrogenphosphate  (cytosol)
   Genes: D908_RS07350

2. hydroxymethylpyrimidine kinase (ATP) (HMPK1), EC 2.7.1.49
   4-Amino-5-hydroxymethyl-2-methylpyrimidine + ATP => 4-Amino-2-methyl-5-phosphomethylpyrimidine + ADP + proton  (cytosol)
   Genes: D908_RS07520

3. phosphomethylpyrimidine kinase (PMPK), EC 2.7.4.7
   4-Amino-2-methyl-5-phosphomethylpyrimidine + ATP => 2-Methyl-4-amino-5-hydroxymethylpyrimidine diphosphate + ADP  (cytosol)
   Genes: 1259812.3.2506_18.peg

4. thiamine-phosphate diphosphorylase (TMPPP), EC 2.5.1.3
   2-Methyl-4-amino-5-hydroxymethylpyrimidine diphosphate + 4-Methyl-5-(2-phosphoethyl)-thiazole + proton => Diphosphate + Thiamin monophosphate  (cytosol)
   Genes: D908_RS07345

5. thiamine-phosphate kinase (TMPK), EC 2.7.4.16
   ATP + Thiamin monophosphate => ADP + Thiamine diphosphate  (cytosol)
   Genes: thiL or D908_RS17170

6. Thiamine-phosphate diphosphorylase (TMPPP_1)
   2-Methyl-4-amino-5-hydroxymethylpyrimidine diphosphate + 4-Methyl-5-[2-(phosphonooxy)ethyl]-1,3-thiazole-2-carboxylate + 2 proton <=> Carbon dioxide + Diphosphate + Thiamin monophosphate  (cytosol)
   Genes: 1259812.3.2544_5.peg

7. 4-amino-2-methyl-5-phosphomethylpyrimidine synthetase (AMPMS2)
   5-amino-1-(5-phospho-D-ribosyl)imidazole + Water + Nicotinamide adenine dinucleotide => 4-Amino-2-methyl-5-phosphomethylpyrimidine + 2 Formate + 3 proton + Nicotinamide adenine dinucleotide - reduced  (cytosol)

8. 4-amino-2-methyl-5-phosphomethylpyrimidine synthetase (AMPMS3)
   5-amino-1-(5-phospho-D-ribosyl)imidazole + S-Adenosyl-L-methionine => 4-Amino-2-methyl-5-phosphomethylpyrimidine + carbon monoxide + 5-Deoxyadenosine + Formate + 2 proton + L-methionine  (cytosol)
   Genes: 1259812.3.2543_16.peg

9. tRNA uracil 4-sulfurtransferase (THII)
   Adenylyl-[ThiS protein] + S-sulfanylcysteine-[IscS protein] + Nicotinamide adenine dinucleotide phosphate - reduced <=> AMP + HS-[IscS protein] + Nicotinamide adenine dinucleotide phosphate + Thiocarboxy-[ThiS protein]  (cytosol)
   Genes: 1259812.3.3847_21.peg

10. Thiazole synthase (DXYTST)
   1-deoxy-D-xylulose 5-phosphate + Iminoglycine + Thiocarboxy-[ThiS protein] <=> 2-[(2R,5Z)-2-Carboxy-4-methylthiazol-5(2H)-ylidene]ethyl phosphate + 2 Water + proton + [ThiS protein]  (cytosol)
   Genes: 1259812.3.2547.peg

11. thiazole phosphate synthesis (THZPSN)
   ATP + L-cysteine + 1-deoxy-D-xylulose 5-phosphate + L-tyrosine => 4-Hydroxy-benzyl alcohol + 4-Methyl-5-(2-phosphoethyl)-thiazole + L-alanine + AMP + Carbon dioxide + Water + proton + Diphosphate  (cytosol)
   Genes: unknown gene and DYA86_RS04185 and unknown gene and D908_RS07335 and D908_RS07340 and D908_RS07330

12. thiamine kinase (TMK), EC 2.7.1.89
   ATP + Thiamin => ADP + proton + Thiamin monophosphate  (cytosol)
   Genes: D908_RS13395

13. thiaminase (TMN), EC 3.5.99.2
   Water + Thiamin => 4-Amino-5-hydroxymethyl-2-methylpyrimidine + 4-Methyl-5-(2-hydroxyethyl)-thiazole + proton  (cytosol)
   Genes: nagB or D908_RS11650